One subsystem of AGORA 1.03 Eikenella corrodens ATCC 23834, a genome-scale metabolic model of Eikenella corrodens ATCC 23834: 5 reactions and 6 genes.

- 8-Amino-7-oxononanoate + S-Adenosyl-L-methionine <=> S-Adenosyl-4-methylthio-2-oxobutanoate + 7,8-Diaminononanoate in the cytosol. adenosylmethionine-8-amino-7-oxononanoate transaminase (EC 2.6.1.62), encoded by 546274.4.peg.1142.
- ATP + CO2 + 7,8-Diaminononanoate => ADP + Dethiobiotin + 3 H+ + phosphate in the cytosol. dethiobiotin synthase (EC 6.3.3.3), encoded by 546274.4.peg.1141.
- S-Adenosyl-L-methionine + Dethiobiotin + Sulfur => Biotin + 5-Deoxyadenosine + H+ + L-methionine in the cytosol. Biotin synthase (EC 2.8.1.6), encoded by 546274.4.peg.1974.
- Holocarboxylase (biotin covalent bound to Lys residue of apoC) + ATP + Bicarbonate => ADP + Carboxybiotin-carboxyl-carrier protein + H+ + phosphate in the cytosol. biotin-carboxyl-carrier-protein:carbon-dioxide ligase (ADP-forming), encoded by unknown gene and g.2194.peg.516 and unknown gene and g.2194.peg.153.
- H2O + Pimeloyl-ACP methyl ester => H+ + methanol + Pimeloyl-ACP in the cytosol. Cleavage of ester from pimeloyl-ACP methyl ester (BioH), encoded by 546274.4.peg.889.

Subsystem: Biotin metabolism